AGORA2 Staphylococcus aureus subsp aureus RN4220, a genome-scale metabolic model of Staphylococcus aureus subsp aureus RN4220: subsystems with one or two reactions

- 1-Hydroxy-2-naphthoate + 2 H+ + NADH + O2 -> 1,2-Naphthalenediol + CO2 + H2O + NAD+ in the cytosol. Salicylate hydroxylase (EC 1.14.13.1), encoded by GG5_RS0109305.
- H+ + NADH + O2 + Salicylic acid, o-Hydroxybenzoic acid -> Catechol + CO2 + H2O + NAD+ in the cytosol. salicylate,NADH:oxygen oxidoreductase (1-hydroxylating, decarboxylating) (EC 1.14.13.1), encoded by GG5_RS0109305.
Subsystem: Polycyclic aromatic hydrocarbon degradation

- 2-Hydroxymuconate <-> 4-Oxalocrotonate in the cytosol. 4-oxalocrotonate tautomerase (EC 5.3.2.6), encoded by GG5_RS0107570.
Subsystem: Benzoate degradation

- 4-nitrophenyl phosphate(2-) + H2O -> H+ + phosphate + 4-Hydroxynitrobenzene, p-Nitrophenol in the cytosol. 4-Nitrophenyl phosphate phosphohydrolase (EC 3.1.3.1, 3.1.3.2, 3.1.3.41), encoded by GG5_RS0104480.
- Benzamide + H2O -> benzoate + Ammonium in the cytosol. Acylamide aminohydrolase (EC 3.5.1.4), encoded by GG5_RS0102500.
Subsystem: Aminobenzoate degradation

- formaldehyde + D-ribulose 5-phosphate(2-) <-> D-arabino-6-Phospho-hex-3-ulose in the cytosol. D-arabino-3-Hexulose 6-phosphate formaldehyde-lyase (EC 4.1.2.43), encoded by GG5_RS0103960.
- D-arabino-6-Phospho-hex-3-ulose <-> D-Fructose 6-phosphate in the cytosol. 6-phospho-3-hexuloisomerase (EC 5.3.1.27), encoded by GG5_RS0103965.
Subsystem: Methane metabolism

- 4 H+ [cytosol] + 0.5 O2 [cytosol] + Ubiquinol-8 [cytosol] -> H2O [cytosol] + 4 H+ [extracellular space] + Ubiquinone-8 [cytosol]. Cytochrome Cbb3 oxidase (Ubiquinol) (EC 1.10.3.10), encoded by 561307.5.2263_12.peg or 561307.5.2264_11.peg or 561307.5.2265_9.peg or 561307.5.2266_10.peg.
- H2O + Diphosphate -> H+ + 2 phosphate in the cytosol. Inorganic Diphosphatase (EC 3.6.1.1), encoded by GG5_RS0100760.
Subsystem: Oxidative phosphorylation

- L-Glutamyl-tRNA(Glu) + H+ + NADPH -> L-Glutamate 1-semialdehyde + NADP+ + tRNA (Glu) in the cytosol. glutamyl-tRNA reductase (EC 1.2.1.70), encoded by GG5_RS0113105.
- ATP + L-glutamate + tRNA (Glu) -> AMP + L-Glutamyl-tRNA(Glu) + Diphosphate in the cytosol. Glutamyl-tRNA synthetase (EC 6.1.1.17), encoded by GG5_RS0112135.
Subsystem: tRNA Charging

- CO2 + H2O <-> H+ + Bicarbonate in the cytosol. Carboxylic Acid Dissociation (EC 4.2.1.1), no gene assigned.
Subsystem: Miscellaneous

- H2O + selenomethionine <-> 2-Oxobutanoate + Methaneselenol + Ammonium in the cytosol. Cystathionine Gamma-Lyase (EC 4.4.1.1), encoded by 561307.5.760.peg.
Subsystem: Selenoamino acid metabolism

- H2O + Isochorismate -> 2,3-Dihydro-2,3-dihydroxybenzoate + Pyruvate in the cytosol. isochorismatase (EC 3.3.2.1), encoded by GG5_RS0104380.
Subsystem: Biosynthesis of siderophore group nonribosomal peptides

- NADH + 2 Nitric oxide + 2 O2 -> H+ + NAD+ + 2 Nitrate in the cytosol. nitric oxide dioxygenase (EC 1.14.12.17), encoded by 561307.5.641_87.peg.
- NADPH + 2 Nitric oxide + 2 O2 -> H+ + NADP+ + 2 Nitrate in the cytosol. nitric oxide dioxygenase (EC 1.14.12.17), encoded by 561307.5.641_87.peg.
Subsystem: Nitrogen metabolism

- ATP + Lipoate <-> lipoyl-AMP(1-) + Diphosphate in the cytosol. RE1944 (EC 2.3.1.65), encoded by GG5_RS0110005 or GG5_RS0103780.
Subsystem: Lipoate metabolism

- 5 H+ + 3 NADPH + Sulfite -> 3 H2O + Hydrogen sulfide + 3 NADP+ in the cytosol. sulfite reductase (NADPH2) (EC 1.8.1.2), encoded by 561307.5.830_15.peg.
- H+ + NADPH + Oxidized thioredoxin <-> NADP+ + Reduced thioredoxin in the cytosol. Thioredoxin reductase (EC 1.8.1.9), encoded by GG5_RS0110580 or GG5_RS0107775 or GG5_RS0109795.
Subsystem: Sulfur metabolism

- H2O + Peptide-L-methionine + Oxidized thioredoxin <-> Peptide-L-methionine (R)-S-oxide + Reduced thioredoxin in the cytosol. Peptide-methionine thioredoxin-disulfide S-oxidoreductase, encoded by GG5_RS0107010.
Subsystem: Others